Limonene and pinene degradation in Shewanella oneidensis
Subsystem of Shewanella_oneidensis_MR-1_SEED_model (cdanielmachado/carveme_paper), a genome-scale metabolic model of Shewanella oneidensis. It holds 3 reactions and 3 genes.
The model file names no subsystems; reactions are grouped by the subsystem or pathway that their identifiers have in BiGG, VMH, KEGG or MetaCyc, so a group may be only a fragment of its pathway.

1. trans-2-Methyl-5-isopropylhexa-2,5-dienal dehydrogenase, EC 1.2.1.-
   H2O + NAD + trans-2-Methyl-5-isopropylhexa-2,5-dienal <-> NADH + 2 H+ + trans-2-Methyl-5-isopropylhexa-2,5-dienoic acid  (cytosol_0)
   Genes: SO3070

2. cis-2-Methyl-5-isopropylhexa-2,5-dienal dehydrogenase, EC 1.2.1.-
   H2O + NAD + cis-2-Methyl-5-isopropylhexa-2,5-dienal <-> NADH + 2 H+ + cis-2-Methyl-5-isopropylhexa-2,5-dienoic acid  (cytosol_0)
   Genes: SO3070

3. 3-Isopropylbut-3-enoyl-CoA thioesterase, EC 3.1.2.-
   H2O + 3-Isopropylbut-3-enoyl-CoA <-> CoA + 2 H+ + 3-Isopropylbut-3-enoic acid  (cytosol_0)
   Genes: SO_A0160 or SO2055

Genes: SO3070, SO_A0160, SO2055